Diacylglycerol O-acyltransferase 1 (DGA1, UniProt Q08650) (part 2 of 3)

Organism: Saccharomyces cerevisiae S288C

Reactions catalysed
Long-chain fatty acyl-CoA  + DG(15:0/18:0/0:0) => Coenzyme A + TG(15:0/16:0/18:0)
Long-chain fatty acyl-CoA  + DG(10:0/30:0/0:0) => Coenzyme A + TG(10:0/10:0/30:0)
Long-chain fatty acyl-CoA  + DG(10:0/28:0/0:0) => Coenzyme A + TG(10:0/12:0/28:0)
Long-chain fatty acyl-CoA  + DG(10:0/26:0/0:0) => Coenzyme A + TG(10:0/14:0/26:0)
Long-chain fatty acyl-CoA  + DG(10:0/25:0/0:0) => Coenzyme A + TG(10:0/15:0/25:0)
Long-chain fatty acyl-CoA  + DG(10:0/24:0/0:0) => Coenzyme A + TG(10:0/16:0/24:0)
Long-chain fatty acyl-CoA  + DG(10:0/22:0/0:0) => Coenzyme A + TG(10:0/18:0/22:0)
Long-chain fatty acyl-CoA  + DG(10:0/20:0/0:0) => Coenzyme A + TG(10:0/20:0/20:0)
Long-chain fatty acyl-CoA  + DG(12:0/26:0/0:0) => Coenzyme A + TG(12:0/12:0/26:0)
Long-chain fatty acyl-CoA  + DG(12:0/24:0/0:0) => Coenzyme A + TG(12:0/14:0/24:0)
Long-chain fatty acyl-CoA  + DG(12:0/22:0/0:0) => Coenzyme A + TG(12:0/16:0/22:0)
Long-chain fatty acyl-CoA  + DG(12:0/20:0/0:0) => Coenzyme A + TG(12:0/18:0/20:0)
Long-chain fatty acyl-CoA  + DG(14:0/22:0/0:0) => Coenzyme A + TG(14:0/14:0/22:0)
Long-chain fatty acyl-CoA  + DG(14:0/20:0/0:0) => Coenzyme A + TG(14:0/16:0/20:0)
Long-chain fatty acyl-CoA  + DG(14:0/18:0/0:0) => Coenzyme A + TG(14:0/18:0/18:0)
Long-chain fatty acyl-CoA  + DG(15:0/20:0/0:0) => Coenzyme A + TG(15:0/15:0/20:0)
Long-chain fatty acyl-CoA  + DG(16:0/18:0/0:0) => Coenzyme A + TG(16:0/16:0/18:0)
Long-chain fatty acyl-CoA  + DG(10:0/12:0/0:0) => Coenzyme A + TG(10:0/12:0/29:0)
Long-chain fatty acyl-CoA  + DG(10:0/14:0/0:0) => Coenzyme A + TG(10:0/14:0/27:0)
Long-chain fatty acyl-CoA  + DG(10:0/26:0/0:0) => Coenzyme A + TG(10:0/15:0/26:0)
Long-chain fatty acyl-CoA  + DG(10:0/25:0/0:0) => Coenzyme A + TG(10:0/16:0/25:0)
Long-chain fatty acyl-CoA  + DG(12:0/12:0/0:0) => Coenzyme A + TG(12:0/12:0/27:0)
Long-chain fatty acyl-CoA  + DG(12:0/14:0/0:0) => Coenzyme A + TG(12:0/14:0/25:0)
Long-chain fatty acyl-CoA  + DG(12:0/24:0/0:0) => Coenzyme A + TG(12:0/15:0/24:0)
Long-chain fatty acyl-CoA  + DG(14:0/22:0/0:0) => Coenzyme A + TG(14:0/15:0/22:0)
Long-chain fatty acyl-CoA  + DG(15:0/20:0/0:0) => Coenzyme A + TG(15:0/16:0/20:0)
Long-chain fatty acyl-CoA  + DG(15:0/18:0/0:0) => Coenzyme A + TG(15:0/18:0/18:0)
Long-chain fatty acyl-CoA  + DG(10:0/30:0/0:0) => Coenzyme A + TG(10:0/12:0/30:0)
Long-chain fatty acyl-CoA  + DG(10:0/28:0/0:0) => Coenzyme A + TG(10:0/14:0/28:0)
Long-chain fatty acyl-CoA  + DG(10:0/15:0/0:0) => Coenzyme A + TG(10:0/15:0/27:0)
Long-chain fatty acyl-CoA  + DG(10:0/26:0/0:0) => Coenzyme A + TG(10:0/16:0/26:0)
Long-chain fatty acyl-CoA  + DG(10:0/24:0/0:0) => Coenzyme A + TG(10:0/18:0/24:0)
Long-chain fatty acyl-CoA  + DG(10:0/22:0/0:0) => Coenzyme A + TG(10:0/20:0/22:0)
Long-chain fatty acyl-CoA  + DG(12:0/28:0/0:0) => Coenzyme A + TG(12:0/12:0/28:0)
Long-chain fatty acyl-CoA  + DG(12:0/26:0/0:0) => Coenzyme A + TG(12:0/14:0/26:0)
Long-chain fatty acyl-CoA  + DG(12:0/15:0/0:0) => Coenzyme A + TG(12:0/15:0/25:0)
Long-chain fatty acyl-CoA  + DG(12:0/24:0/0:0) => Coenzyme A + TG(12:0/16:0/24:0)
Long-chain fatty acyl-CoA  + DG(12:0/22:0/0:0) => Coenzyme A + TG(12:0/18:0/22:0)
Long-chain fatty acyl-CoA  + DG(12:0/20:0/0:0) => Coenzyme A + TG(12:0/20:0/20:0)
Long-chain fatty acyl-CoA  + DG(14:0/24:0/0:0) => Coenzyme A + TG(14:0/14:0/24:0)
Long-chain fatty acyl-CoA  + DG(14:0/22:0/0:0) => Coenzyme A + TG(14:0/16:0/22:0)
Long-chain fatty acyl-CoA  + DG(14:0/20:0/0:0) => Coenzyme A + TG(14:0/18:0/20:0)
Long-chain fatty acyl-CoA  + DG(15:0/22:0/0:0) => Coenzyme A + TG(15:0/15:0/22:0)
Long-chain fatty acyl-CoA  + DG(16:0/20:0/0:0) => Coenzyme A + TG(16:0/16:0/20:0)
Long-chain fatty acyl-CoA  + DG(16:0/18:0/0:0) => Coenzyme A + TG(16:0/18:0/18:0)
Long-chain fatty acyl-CoA  + DG(10:0/14:0/0:0) => Coenzyme A + TG(10:0/14:0/29:0)
Long-chain fatty acyl-CoA  + DG(10:0/28:0/0:0) => Coenzyme A + TG(10:0/15:0/28:0)
Long-chain fatty acyl-CoA  + DG(10:0/16:0/0:0) => Coenzyme A + TG(10:0/16:0/27:0)
Long-chain fatty acyl-CoA  + DG(10:0/25:0/0:0) => Coenzyme A + TG(10:0/18:0/25:0)
Long-chain fatty acyl-CoA  + DG(12:0/12:0/0:0) => Coenzyme A + TG(12:0/12:0/29:0)
Long-chain fatty acyl-CoA  + DG(12:0/14:0/0:0) => Coenzyme A + TG(12:0/14:0/27:0)
Long-chain fatty acyl-CoA  + DG(12:0/26:0/0:0) => Coenzyme A + TG(12:0/15:0/26:0)
Long-chain fatty acyl-CoA  + DG(12:0/16:0/0:0) => Coenzyme A + TG(12:0/16:0/25:0)
Long-chain fatty acyl-CoA  + DG(14:0/14:0/0:0) => Coenzyme A + TG(14:0/14:0/25:0)
Long-chain fatty acyl-CoA  + DG(14:0/24:0/0:0) => Coenzyme A + TG(14:0/15:0/24:0)
Long-chain fatty acyl-CoA  + DG(15:0/22:0/0:0) => Coenzyme A + TG(15:0/16:0/22:0)
Long-chain fatty acyl-CoA  + DG(15:0/20:0/0:0) => Coenzyme A + TG(15:0/18:0/20:0)
Long-chain fatty acyl-CoA  + DG(10:0/30:0/0:0) => Coenzyme A + TG(10:0/14:0/30:0)
Long-chain fatty acyl-CoA  + DG(10:0/15:0/0:0) => Coenzyme A + TG(10:0/15:0/29:0)
Long-chain fatty acyl-CoA  + DG(10:0/28:0/0:0) => Coenzyme A + TG(10:0/16:0/28:0)
Long-chain fatty acyl-CoA  + DG(10:0/26:0/0:0) => Coenzyme A + TG(10:0/18:0/26:0)
Long-chain fatty acyl-CoA  + DG(10:0/24:0/0:0) => Coenzyme A + TG(10:0/20:0/24:0)
Long-chain fatty acyl-CoA  + DG(10:0/22:0/0:0) => Coenzyme A + TG(10:0/22:0/22:0)
Long-chain fatty acyl-CoA  + DG(12:0/30:0/0:0) => Coenzyme A + TG(12:0/12:0/30:0)
Long-chain fatty acyl-CoA  + DG(12:0/28:0/0:0) => Coenzyme A + TG(12:0/14:0/28:0)
Long-chain fatty acyl-CoA  + DG(12:0/15:0/0:0) => Coenzyme A + TG(12:0/15:0/27:0)
Long-chain fatty acyl-CoA  + DG(12:0/26:0/0:0) => Coenzyme A + TG(12:0/16:0/26:0)
Long-chain fatty acyl-CoA  + DG(12:0/24:0/0:0) => Coenzyme A + TG(12:0/18:0/24:0)
Long-chain fatty acyl-CoA  + DG(12:0/22:0/0:0) => Coenzyme A + TG(12:0/20:0/22:0)
Long-chain fatty acyl-CoA  + DG(14:0/26:0/0:0) => Coenzyme A + TG(14:0/14:0/26:0)
Long-chain fatty acyl-CoA  + DG(14:0/15:0/0:0) => Coenzyme A + TG(14:0/15:0/25:0)
Long-chain fatty acyl-CoA  + DG(14:0/24:0/0:0) => Coenzyme A + TG(14:0/16:0/24:0)
Long-chain fatty acyl-CoA  + DG(14:0/22:0/0:0) => Coenzyme A + TG(14:0/18:0/22:0)
Long-chain fatty acyl-CoA  + DG(14:0/20:0/0:0) => Coenzyme A + TG(14:0/20:0/20:0)
Long-chain fatty acyl-CoA  + DG(15:0/24:0/0:0) => Coenzyme A + TG(15:0/15:0/24:0)
Long-chain fatty acyl-CoA  + DG(16:0/22:0/0:0) => Coenzyme A + TG(16:0/16:0/22:0)
Long-chain fatty acyl-CoA  + DG(16:0/20:0/0:0) => Coenzyme A + TG(16:0/18:0/20:0)
Long-chain fatty acyl-CoA  + DG(18:0/18:0/0:0) => Coenzyme A + TG(18:0/18:0/18:0)
Long-chain fatty acyl-CoA  + DG(10:0/30:0/0:0) => Coenzyme A + TG(10:0/15:0/30:0)
Long-chain fatty acyl-CoA  + DG(10:0/16:0/0:0) => Coenzyme A + TG(10:0/16:0/29:0)
Long-chain fatty acyl-CoA  + DG(10:0/18:0/0:0) => Coenzyme A + TG(10:0/18:0/27:0)
Long-chain fatty acyl-CoA  + DG(10:0/25:0/0:0) => Coenzyme A + TG(10:0/20:0/25:0)
Long-chain fatty acyl-CoA  + DG(12:0/14:0/0:0) => Coenzyme A + TG(12:0/14:0/29:0)
Long-chain fatty acyl-CoA  + DG(12:0/28:0/0:0) => Coenzyme A + TG(12:0/15:0/28:0)
Long-chain fatty acyl-CoA  + DG(12:0/16:0/0:0) => Coenzyme A + TG(12:0/16:0/27:0)
Long-chain fatty acyl-CoA  + DG(12:0/18:0/0:0) => Coenzyme A + TG(12:0/18:0/25:0)
Long-chain fatty acyl-CoA  + DG(14:0/14:0/0:0) => Coenzyme A + TG(14:0/14:0/27:0)
Long-chain fatty acyl-CoA  + DG(14:0/26:0/0:0) => Coenzyme A + TG(14:0/15:0/26:0)
Long-chain fatty acyl-CoA  + DG(14:0/16:0/0:0) => Coenzyme A + TG(14:0/16:0/25:0)
Long-chain fatty acyl-CoA  + DG(15:0/25:0/0:0) => Coenzyme A + TG(15:0/15:0/25:0)
Long-chain fatty acyl-CoA  + DG(15:0/24:0/0:0) => Coenzyme A + TG(15:0/16:0/24:0)
Long-chain fatty acyl-CoA  + DG(15:0/22:0/0:0) => Coenzyme A + TG(15:0/18:0/22:0)
Long-chain fatty acyl-CoA  + DG(15:0/20:0/0:0) => Coenzyme A + TG(15:0/20:0/20:0)
Long-chain fatty acyl-CoA  + DG(10:0/30:0/0:0) => Coenzyme A + TG(10:0/16:0/30:0)
Long-chain fatty acyl-CoA  + DG(10:0/28:0/0:0) => Coenzyme A + TG(10:0/18:0/28:0)
Long-chain fatty acyl-CoA  + DG(10:0/26:0/0:0) => Coenzyme A + TG(10:0/20:0/26:0)
Long-chain fatty acyl-CoA  + DG(10:0/24:0/0:0) => Coenzyme A + TG(10:0/22:0/24:0)
Long-chain fatty acyl-CoA  + DG(12:0/30:0/0:0) => Coenzyme A + TG(12:0/14:0/30:0)
Long-chain fatty acyl-CoA  + DG(12:0/15:0/0:0) => Coenzyme A + TG(12:0/15:0/29:0)
Long-chain fatty acyl-CoA  + DG(12:0/28:0/0:0) => Coenzyme A + TG(12:0/16:0/28:0)
Long-chain fatty acyl-CoA  + DG(12:0/26:0/0:0) => Coenzyme A + TG(12:0/18:0/26:0)
Long-chain fatty acyl-CoA  + DG(12:0/24:0/0:0) => Coenzyme A + TG(12:0/20:0/24:0)
Long-chain fatty acyl-CoA  + DG(12:0/22:0/0:0) => Coenzyme A + TG(12:0/22:0/22:0)
Long-chain fatty acyl-CoA  + DG(14:0/28:0/0:0) => Coenzyme A + TG(14:0/14:0/28:0)
Long-chain fatty acyl-CoA  + DG(14:0/15:0/0:0) => Coenzyme A + TG(14:0/15:0/27:0)
Long-chain fatty acyl-CoA  + DG(14:0/26:0/0:0) => Coenzyme A + TG(14:0/16:0/26:0)
Long-chain fatty acyl-CoA  + DG(14:0/24:0/0:0) => Coenzyme A + TG(14:0/18:0/24:0)
Long-chain fatty acyl-CoA  + DG(14:0/22:0/0:0) => Coenzyme A + TG(14:0/20:0/22:0)
Long-chain fatty acyl-CoA  + DG(15:0/26:0/0:0) => Coenzyme A + TG(15:0/15:0/26:0)
Long-chain fatty acyl-CoA  + DG(15:0/25:0/0:0) => Coenzyme A + TG(15:0/16:0/25:0)
Long-chain fatty acyl-CoA  + DG(16:0/24:0/0:0) => Coenzyme A + TG(16:0/16:0/24:0)
Long-chain fatty acyl-CoA  + DG(16:0/22:0/0:0) => Coenzyme A + TG(16:0/18:0/22:0)
Long-chain fatty acyl-CoA  + DG(16:0/20:0/0:0) => Coenzyme A + TG(16:0/20:0/20:0)
Long-chain fatty acyl-CoA  + DG(18:0/20:0/0:0) => Coenzyme A + TG(18:0/18:0/20:0)
Long-chain fatty acyl-CoA  + DG(10:0/18:0/0:0) => Coenzyme A + TG(10:0/18:0/29:0)
Long-chain fatty acyl-CoA  + DG(10:0/20:0/0:0) => Coenzyme A + TG(10:0/20:0/27:0)
Long-chain fatty acyl-CoA  + DG(10:0/25:0/0:0) => Coenzyme A + TG(10:0/22:0/25:0)
Long-chain fatty acyl-CoA  + DG(12:0/30:0/0:0) => Coenzyme A + TG(12:0/15:0/30:0)
Long-chain fatty acyl-CoA  + DG(12:0/16:0/0:0) => Coenzyme A + TG(12:0/16:0/29:0)
Long-chain fatty acyl-CoA  + DG(12:0/18:0/0:0) => Coenzyme A + TG(12:0/18:0/27:0)
Long-chain fatty acyl-CoA  + DG(12:0/20:0/0:0) => Coenzyme A + TG(12:0/20:0/25:0)
Long-chain fatty acyl-CoA  + DG(14:0/14:0/0:0) => Coenzyme A + TG(14:0/14:0/29:0)
Long-chain fatty acyl-CoA  + DG(14:0/28:0/0:0) => Coenzyme A + TG(14:0/15:0/28:0)
Long-chain fatty acyl-CoA  + DG(14:0/16:0/0:0) => Coenzyme A + TG(14:0/16:0/27:0)
Long-chain fatty acyl-CoA  + DG(14:0/18:0/0:0) => Coenzyme A + TG(14:0/18:0/25:0)
Long-chain fatty acyl-CoA  + DG(15:0/27:0/0:0) => Coenzyme A + TG(15:0/15:0/27:0)
Long-chain fatty acyl-CoA  + DG(15:0/26:0/0:0) => Coenzyme A + TG(15:0/16:0/26:0)
Long-chain fatty acyl-CoA  + DG(15:0/24:0/0:0) => Coenzyme A + TG(15:0/18:0/24:0)
Long-chain fatty acyl-CoA  + DG(15:0/22:0/0:0) => Coenzyme A + TG(15:0/20:0/22:0)
Long-chain fatty acyl-CoA  + DG(16:0/25:0/0:0) => Coenzyme A + TG(16:0/16:0/25:0)
Acyl-CoA + 1,2-Diacyl-sn-glycerol => Coenzyme A + Triglyceride
CoA3 + DG(16:0/16:0/0:0) => Coenzyme A + TG(16:0/16:0/16:0)
Decanoyl-CoA + DG(10:0/10:0/0:0) => Coenzyme A + TG(10:0/10:0/10:0)
Lauroyl-CoA + DG(10:0/10:0/0:0) => Coenzyme A + TG(10:0/10:0/12:0)
Tetradecanoyl-CoA  + DG(10:0/10:0/0:0) => Coenzyme A + TG(10:0/10:0/14:0)
Lauroyl-CoA + DG(10:0/12:0/0:0) => Coenzyme A + TG(10:0/12:0/12:0)
Myristoleoyl-CoA + DG(10:0/10:0/0:0) => Coenzyme A + TG(10:0/10:0/14:1(9Z))
Palmityl-CoA + DG(10:0/10:0/0:0) => Coenzyme A + TG(10:0/10:0/16:0)
Tetradecanoyl-CoA  + DG(10:0/12:0/0:0) => Coenzyme A + TG(10:0/12:0/14:0)
Lauroyl-CoA + DG(12:0/12:0/0:0) => Coenzyme A + TG(12:0/12:0/12:0)
Palmitoleyl-CoA + DG(10:0/10:0/0:0) => Coenzyme A + TG(10:0/10:0/16:1(9Z))
Myristoleoyl-CoA + DG(10:0/12:0/0:0) => Coenzyme A + TG(10:0/12:0/14:1(9Z))
Stearoyl-CoA + DG(10:0/10:0/0:0) => Coenzyme A + TG(10:0/10:0/18:0)
Palmityl-CoA + DG(10:0/12:0/0:0) => Coenzyme A + TG(10:0/12:0/16:0)
Tetradecanoyl-CoA  + DG(10:0/14:0/0:0) => Coenzyme A + TG(10:0/14:0/14:0)
Tetradecanoyl-CoA  + DG(12:0/12:0/0:0) => Coenzyme A + TG(12:0/12:0/14:0)
Oleoyl-CoA + DG(10:0/10:0/0:0) => Coenzyme A + TG(10:0/10:0/18:1(9Z))
Palmitoleyl-CoA + DG(10:0/12:0/0:0) => Coenzyme A + TG(10:0/12:0/16:1(9Z))
Myristoleoyl-CoA + DG(10:0/14:0/0:0) => Coenzyme A + TG(10:0/14:0/14:1(9Z))
Myristoleoyl-CoA + DG(12:0/12:0/0:0) => Coenzyme A + TG(12:0/12:0/14:1(9Z))
Eicosanoyl-CoA + DG(10:0/10:0/0:0) => Coenzyme A + TG(10:0/10:0/20:0)
Stearoyl-CoA + DG(10:0/12:0/0:0) => Coenzyme A + TG(10:0/12:0/18:0)
Palmityl-CoA + DG(10:0/14:0/0:0) => Coenzyme A + TG(10:0/14:0/16:0)
Pentadecanoyl-CoA + DG(10:0/15:0/0:0) => Coenzyme A + TG(10:0/15:0/15:0)
Palmityl-CoA + DG(12:0/12:0/0:0) => Coenzyme A + TG(12:0/12:0/16:0)
Tetradecanoyl-CoA  + DG(12:0/14:0/0:0) => Coenzyme A + TG(12:0/14:0/14:0)
Paullinoyl-CoA + DG(10:0/10:0/0:0) => Coenzyme A + TG(10:0/10:0/20:1(13Z))
Oleoyl-CoA + DG(10:0/12:0/0:0) => Coenzyme A + TG(10:0/12:0/18:1(9Z))
Palmitoleyl-CoA + DG(10:0/14:0/0:0) => Coenzyme A + TG(10:0/14:0/16:1(9Z))
Palmityl-CoA + DG(10:0/14:1(9Z)/0:0) => Coenzyme A + TG(10:0/14:1(9Z)/16:0)
(9Z)-Pentadecenoyl-CoA + DG(10:0/15:0/0:0) => Coenzyme A + TG(10:0/15:0/15:1(9Z))
Palmitoleyl-CoA + DG(12:0/12:0/0:0) => Coenzyme A + TG(12:0/12:0/16:1(9Z))
Myristoleoyl-CoA + DG(12:0/14:0/0:0) => Coenzyme A + TG(12:0/14:0/14:1(9Z))
Palmitoleyl-CoA + DG(10:0/14:1(9Z)/0:0) => Coenzyme A + TG(10:0/14:1(9Z)/16:1(9Z))
(9Z)-Pentadecenoyl-CoA + DG(10:0/15:1(9Z)/0:0) => Coenzyme A + TG(10:0/15:1(9Z)/15:1(9Z))
Myristoleoyl-CoA + DG(12:0/14:1(9Z)/0:0) => Coenzyme A + TG(12:0/14:1(9Z)/14:1(9Z))
Docosanoyl-CoA + DG(10:0/10:0/0:0) => Coenzyme A + TG(10:0/10:0/22:0)
Eicosanoyl-CoA + DG(10:0/12:0/0:0) => Coenzyme A + TG(10:0/12:0/20:0)
Stearoyl-CoA + DG(10:0/14:0/0:0) => Coenzyme A + TG(10:0/14:0/18:0)
Palmityl-CoA + DG(10:0/16:0/0:0) => Coenzyme A + TG(10:0/16:0/16:0)
Stearoyl-CoA + DG(12:0/12:0/0:0) => Coenzyme A + TG(12:0/12:0/18:0)
Palmityl-CoA + DG(12:0/14:0/0:0) => Coenzyme A + TG(12:0/14:0/16:0)
Pentadecanoyl-CoA + DG(12:0/15:0/0:0) => Coenzyme A + TG(12:0/15:0/15:0)
Tetradecanoyl-CoA  + DG(14:0/14:0/0:0) => Coenzyme A + TG(14:0/14:0/14:0)
Erucoyl-CoA + DG(10:0/10:0/0:0) => Coenzyme A + TG(10:0/10:0/22:1(13Z))
Paullinoyl-CoA + DG(10:0/12:0/0:0) => Coenzyme A + TG(10:0/12:0/20:1(13Z))
Oleoyl-CoA + DG(10:0/14:0/0:0) => Coenzyme A + TG(10:0/14:0/18:1(9Z))
Stearoyl-CoA + DG(10:0/14:1(9Z)/0:0) => Coenzyme A + TG(10:0/14:1(9Z)/18:0)
Palmitoleyl-CoA + DG(10:0/16:0/0:0) => Coenzyme A + TG(10:0/16:0/16:1(9Z))
Oleoyl-CoA + DG(12:0/12:0/0:0) => Coenzyme A + TG(12:0/12:0/18:1(9Z))
Palmitoleyl-CoA + DG(12:0/14:0/0:0) => Coenzyme A + TG(12:0/14:0/16:1(9Z))
Palmityl-CoA + DG(12:0/14:1(9Z)/0:0) => Coenzyme A + TG(12:0/14:1(9Z)/16:0)
(9Z)-Pentadecenoyl-CoA + DG(12:0/15:0/0:0) => Coenzyme A + TG(12:0/15:0/15:1(9Z))
Myristoleoyl-CoA + DG(14:0/14:0/0:0) => Coenzyme A + TG(14:0/14:0/14:1(9Z))
Oleoyl-CoA + DG(10:0/14:1(9Z)/0:0) => Coenzyme A + TG(10:0/14:1(9Z)/18:1(9Z))
Palmitoleyl-CoA + DG(10:0/16:1(9Z)/0:0) => Coenzyme A + TG(10:0/16:1(9Z)/16:1(9Z))
Palmitoleyl-CoA + DG(12:0/14:1(9Z)/0:0) => Coenzyme A + TG(12:0/14:1(9Z)/16:1(9Z))
(9Z)-Pentadecenoyl-CoA + DG(12:0/15:1(9Z)/0:0) => Coenzyme A + TG(12:0/15:1(9Z)/15:1(9Z))
Myristoleoyl-CoA + DG(14:0/14:1(9Z)/0:0) => Coenzyme A + TG(14:0/14:1(9Z)/14:1(9Z))
Myristoleoyl-CoA + DG(14:1(9Z)/14:1(9Z)/0:0) => Coenzyme A + TG(14:1(9Z)/14:1(9Z)/14:1(9Z))
Stearoyl-CoA + DG(10:0/15:0/0:0) => Coenzyme A + TG(10:0/15:0/18:0)
Palmityl-CoA + DG(12:0/15:0/0:0) => Coenzyme A + TG(12:0/15:0/16:0)
Pentadecanoyl-CoA + DG(14:0/14:0/0:0) => Coenzyme A + TG(14:0/14:0/15:0)
(9Z)-Tricosenoyl-CoA + DG(10:0/10:0/0:0) => Coenzyme A + TG(10:0/10:0/23:1(9Z))
Oleoyl-CoA + DG(10:0/15:0/0:0) => Coenzyme A + TG(10:0/15:0/18:1(9Z))
Stearoyl-CoA + DG(10:0/15:1(9Z)/0:0) => Coenzyme A + TG(10:0/15:1(9Z)/18:0)
Palmitoleyl-CoA + DG(12:0/15:0/0:0) => Coenzyme A + TG(12:0/15:0/16:1(9Z))
Palmityl-CoA + DG(12:0/15:1(9Z)/0:0) => Coenzyme A + TG(12:0/15:1(9Z)/16:0)
(9Z)-Pentadecenoyl-CoA + DG(14:0/14:0/0:0) => Coenzyme A + TG(14:0/14:0/15:1(9Z))
Pentadecanoyl-CoA + DG(14:0/14:1(9Z)/0:0) => Coenzyme A + TG(14:0/14:1(9Z)/15:0)
Oleoyl-CoA + DG(10:0/15:1(9Z)/0:0) => Coenzyme A + TG(10:0/15:1(9Z)/18:1(9Z))
Palmitoleyl-CoA + DG(12:0/15:1(9Z)/0:0) => Coenzyme A + TG(12:0/15:1(9Z)/16:1(9Z))
(9Z)-Pentadecenoyl-CoA + DG(14:0/14:1(9Z)/0:0) => Coenzyme A + TG(14:0/14:1(9Z)/15:1(9Z))
Pentadecanoyl-CoA + DG(14:1(9Z)/14:1(9Z)/0:0) => Coenzyme A + TG(14:1(9Z)/14:1(9Z)/15:0)
Tetracosanoyl-CoA   + DG(10:0/10:0/0:0) => Coenzyme A + TG(10:0/10:0/24:0)
Docosanoyl-CoA + DG(10:0/12:0/0:0) => Coenzyme A + TG(10:0/12:0/22:0)
Eicosanoyl-CoA + DG(10:0/14:0/0:0) => Coenzyme A + TG(10:0/14:0/20:0)
Stearoyl-CoA + DG(10:0/16:0/0:0) => Coenzyme A + TG(10:0/16:0/18:0)
Eicosanoyl-CoA + DG(12:0/12:0/0:0) => Coenzyme A + TG(12:0/12:0/20:0)
Stearoyl-CoA + DG(12:0/14:0/0:0) => Coenzyme A + TG(12:0/14:0/18:0)
Palmityl-CoA + DG(12:0/16:0/0:0) => Coenzyme A + TG(12:0/16:0/16:0)
Palmityl-CoA + DG(14:0/14:0/0:0) => Coenzyme A + TG(14:0/14:0/16:0)
Pentadecanoyl-CoA + DG(14:0/15:0/0:0) => Coenzyme A + TG(14:0/15:0/15:0)
Nervonoyl-CoA + DG(10:0/10:0/0:0) => Coenzyme A + TG(10:0/10:0/24:1(15Z))
Erucoyl-CoA + DG(10:0/12:0/0:0) => Coenzyme A + TG(10:0/12:0/22:1(13Z))
Paullinoyl-CoA + DG(10:0/14:0/0:0) => Coenzyme A + TG(10:0/14:0/20:1(13Z))
Eicosanoyl-CoA + DG(10:0/14:1(9Z)/0:0) => Coenzyme A + TG(10:0/14:1(9Z)/20:0)
Oleoyl-CoA + DG(10:0/16:0/0:0) => Coenzyme A + TG(10:0/16:0/18:1(9Z))
Stearoyl-CoA + DG(10:0/16:1(9Z)/0:0) => Coenzyme A + TG(10:0/16:1(9Z)/18:0)
Paullinoyl-CoA + DG(12:0/12:0/0:0) => Coenzyme A + TG(12:0/12:0/20:1(13Z))